Cardiolipin Biosynthesis CL(i-13:0/a-17:0/a-17:0/a-25:0) (SMP0055967, PW056884)

Organism: Homo sapiens
Category: Metabolite Pathway / Disease

Reactions and transport
1. NADH + Dihydroxyacetone phosphate + Hydrogen Ion => NAD + Glycerol 3-phosphate; enzyme: Glycerol-3-phosphate dehydrogenase [NAD(+)], cytoplasmic (GPD1)
2. Isotridecanoyl-CoA + Glycerol 3-phosphate => Coenzyme A + LPA(i-13:0/0:0); enzyme: Glycerol-3-phosphate acyltransferase 1, mitochondrial (GPAM)
3. Anteisoheptadecanoyl-CoA + LPA(i-13:0/0:0) => Coenzyme A + PA(i-13:0/a-17:0); enzyme: 1-acyl-sn-glycerol-3-phosphate acyltransferase epsilon (AGPAT5)
4. Cytidine triphosphate + PA(i-13:0/a-17:0) => CDP-DG(i-13:0/a-17:0) + Pyrophosphate; enzyme: Phosphatidate cytidylyltransferase 2 (CDS2); EC 2.7.7.41
5. CDP-DG(i-13:0/a-17:0) + Glycerol 3-phosphate => Cytidine monophosphate + PGP(i-13:0/a-17:0); enzyme: CDP-diacylglycerol--glycerol-3-phosphate 3-phosphatidyltransferase, mitochondrial (PGS1); EC 2.7.8.5
6. Water + PGP(i-13:0/a-17:0) => PG(i-13:0/a-17:0) + Phosphate; enzyme: Phosphatidylglycerophosphatase and protein-tyrosine phosphatase 1 (PTPMT1)
7. CDP-DG(a-17:0/a-25:0) + PG(i-13:0/a-17:0) => Cytidine monophosphate + CL(i-13:0/a-17:0/a-17:0/a-25:0); enzyme: Cardiolipin synthase (CRLS1)

Linked pathways
Glycolysis via Dihydroxyacetone phosphate

Proteins
Phosphatidate cytidylyltransferase 2 (CDS2, O95674); Cardiolipin synthase (CRLS1, Q9UJA2); CDP-diacylglycerol--glycerol-3-phosphate 3-phosphatidyltransferase, mitochondrial (PGS1, Q32NB8); Glycerol-3-phosphate acyltransferase 1, mitochondrial (GPAM, Q9HCL2); Glycerol-3-phosphate dehydrogenase [NAD(+)], cytoplasmic (GPD1, P21695); Phosphatidylglycerophosphatase and protein-tyrosine phosphatase 1 (PTPMT1, Q8WUK0); 1-acyl-sn-glycerol-3-phosphate acyltransferase epsilon (AGPAT5, Q9NUQ2)

Metabolites
Anteisoheptadecanoyl-CoA; CDP-DG(a-17:0/a-25:0); CDP-DG(i-13:0/a-17:0); CL(i-13:0/a-17:0/a-17:0/a-25:0); Coenzyme A; Cytidine monophosphate; Cytidine triphosphate; Dihydroxyacetone phosphate; Glycerol 3-phosphate; Hydrogen Ion; Isotridecanoyl-CoA; LPA(i-13:0/0:0); NAD; NADH; PA(i-13:0/a-17:0); PG(i-13:0/a-17:0); PGP(i-13:0/a-17:0); Phosphate; Pyrophosphate; Water

Summary
Cardiolipin (CL) is an important component of the inner mitochondrial membrane where it constitutes about 20% of the total lipid composition. It is essential for the optimal function of numerous enzymes that are involved in mitochondrial energy metabolism. (Wikipedia) Cardiolipin biosynthesis occurs mainly in the mitochondria, but there also exists an alternative synthesis route for CDP-diacylglycerol that takes place in the endoplasmic reticulum. This second route may supplement this pathway. All membrane-localized enzymes are coloured dark green in the image. First, dihydroxyacetone phosphate (or glycerone phosphate) from glycolysis is used by the cytosolic enzyme glycerol-3-phosphate dehydrogenase [NAD(+)] to synthesize sn-glycerol 3-phosphate. Second, the mitochondrial outer membrane enzyme glycerol-3-phosphate acyltransferase esterifies an acyl-group to the sn-1 position of sn-glycerol 3-phosphate to form 1-acyl-sn-glycerol 3-phosphate (lysophosphatidic acid or LPA). Third, the enzyme 1-acyl-sn-glycerol-3-phosphate acyltransferase converts LPA into phosphatidic acid (PA or 1,2-diacyl-sn-glycerol 3-phosphate) by esterifying an acyl-group to the sn-2 position of the glycerol backbone. PA is then transferred to the inner mitochondrial membrane to continue cardiolipin synthesis. Fourth, magnesium-dependent phosphatidate cytidylyltransferase catalyzes the conversion of PA into CDP-diacylglycerol. Fifth, CDP-diacylglycerol--glycerol-3-phosphate 3-phosphatidyltransferase synthesizes phosphatidylglycerophosphate (PGP). Sixth, phosphatidylglycerophosphatase and protein-tyrosine phosphatase dephosphorylates PGP to form phosphatidylglycerol (PG). Last, cardiolipin synthase catalyzes the synthesis of cardiolipin by transferring a phosphatidyl group from a second CDP-diacylglycerol to PG. It requires a divalent metal cation cofactor. Newly synthesized cardiolipins undergo remodeling, a process carried out by the enzyme tafazzin. A mutated tafazzin gene disrupts this post-synthetic remodeling and causes Barth syndrome (BTHS), an X-linked human disease (PMID: 16973164). BTHS patients seem to lack acyl specificity and consequently, many potential cardiolipin species can exist (PMID: 16226238).

References
PMID 16678169, PMID 21173190, PMID 22409430, PMID 18238778, PMID 16460752, PMID 24549054, PMID 7772607, PMID 14702039, PMID 17974005